264.27 (emmamglass/Bacterial_Pathogens_GENRE_Database): Metabolism of xenobiotics by cytochrome P450
Organism: Francisella tularensis subsp. novicida
24 reactions and 6 genes.
The model file names no subsystems; reactions are grouped by the subsystem or pathway that their identifiers have in BiGG, VMH, KEGG or MetaCyc, so a group may be only a fragment of its pathway.
Identifiers like cep:Cri9333_1664 are KEGG genes, often of other species, which seem to stand in for this genome's matching genes.

1. glutathione-S-transferase, EC 2.5.1.18
   GSH + 2,3-Epoxyaflatoxin B1 <=> Aflatoxin B1exo-8,9-epoxide-GSH  (cytosol)
   Genes: cep:Cri9333_1664 or calo:Cal7507_4477 or osg:BST96_11080

2. 1,1-Dichloroethylene-Epoxide:Glutathione S-(Chloroepoxyethyl)Transferase [2-(S-Glutathionyl)Acetyl-Chloride-Forming], EC 2.5.1.18
   2,2-Dichlorooxirane + GSH <=> 2-(S-Glutathionyl)acetyl chloride + Cl- + H+  (cytosol)
   Genes: cep:Cri9333_1664 or calo:Cal7507_4477 or osg:BST96_11080

3. Trichloroethene:Glutathione S-(1,2-Dichlorovinyl)Transferase, EC 2.5.1.18
   TCE + GSH <=> DCVG + H+ + Cl-  (cytosol)
   Genes: cep:Cri9333_1664 or calo:Cal7507_4477 or osg:BST96_11080

4. 2-(S-Glutathionyl)Acetyl-Chloride:Glutathione 2-(S-Glutathionyl)Acetyltransferase, EC 2.5.1.18
   GSH + 2-(S-Glutathionyl)acetyl chloride <=> 2-(S-Glutathionyl)acetyl glutathione + H+ + Cl-  (cytosol)
   Genes: cep:Cri9333_1664 or calo:Cal7507_4477 or osg:BST96_11080

5. Chloroacetyl-Chloride:Glutathione S-Chloroacetyltransferase, EC 2.5.1.18
   Chloroacetyl chloride + GSH <=> S-(2-Chloroacetyl)glutathione + H+ + Cl-  (cytosol)
   Genes: cep:Cri9333_1664 or calo:Cal7507_4477 or osg:BST96_11080

6. 1-Nitro-5-Hydroxy-6-Glutathionyl-5,6-Dihydronaphthalene Glutathione-Lyase (Epoxide-Forming), EC 2.5.1.18
   1-Nitronaphthalene-5,6-oxide + GSH <=> 1-Nitro-5-hydroxy-6-glutathionyl-5,6-dihydronaphthalene  (cytosol)
   Genes: cep:Cri9333_1664 or calo:Cal7507_4477 or osg:BST96_11080

7. 1-Nitro-7-Hydroxy-8-Glutathionyl-7,8-Dihydronaphthalene Glutathione-Lyase (Epoxide-Forming), EC 2.5.1.18
   1-Nitronaphthalene-7,8-oxide + GSH <=> 1-Nitro-7-hydroxy-8-glutathionyl-7,8-dihydronaphthalene  (cytosol)
   Genes: cep:Cri9333_1664 or calo:Cal7507_4477 or osg:BST96_11080

8. 2,3-Dihydro-2-S-Glutathionyl-3-Hydroxy Bromobenzene Glutathione-Lyase (Epoxide-Forming), EC 2.5.1.18
   Bromobenzene-2,3-oxide + GSH <=> 2,3-Dihydro-2-S-glutathionyl-3-hydroxy bromobenzene  (cytosol)
   Genes: cep:Cri9333_1664 or calo:Cal7507_4477 or osg:BST96_11080

9. 7,8-dihydro-7-hydroxy-8-S-glutathionyl-benzo[a]pyrene hydrolase, EC 2.5.1.18
   Benzo[a]pyrene-cis-7,8-dihydrodiol + GSH <=> 7,8-Dihydro-7-hydroxy-8-S-glutathionyl-benzo[a]pyrene + H2O  (cytosol)
   Genes: cep:Cri9333_1664 or calo:Cal7507_4477 or osg:BST96_11080

10. (1S)-Hydroxy-(2S)-Glutathionyl-1,2-Dihydronaphthalene Glutathione-Lyase (Epoxide-Forming), EC 2.5.1.18
   (1S,2R)-Naphthalene epoxide + GSH <=> (1S)-Hydroxy-(2S)-glutathionyl-1,2-dihydronaphthalene  (cytosol)
   Genes: cep:Cri9333_1664 or calo:Cal7507_4477 or osg:BST96_11080

11. S-(2,2-Dichloro-1-Hydroxy)Ethyl-Glutathione 2,2-Dichloroacetaldehyde-Lyase (Glutathione-Forming), EC 2.5.1.18
   2,2-Dichloroacetaldehyde + GSH <=> S-(2,2-Dichloro-1-hydroxy)ethyl glutathione  (cytosol)
   Genes: cep:Cri9333_1664 or calo:Cal7507_4477 or osg:BST96_11080

12. 4,5-Dihydro-4-Hydroxy-5-S-Glutathionyl-Benzo[A]Pyrene Glutathione-Lyase (Epoxide-Forming), EC 2.5.1.18
   Benzo[a]pyrene-4,5-oxide + GSH <=> 4,5-Dihydro-4-hydroxy-5-S-glutathionyl-benzo[a]pyrene  (cytosol)
   Genes: cep:Cri9333_1664 or calo:Cal7507_4477 or osg:BST96_11080

13. 2-Bromoacetaldehyde:Glutathione S-(Formylmethyl)Transferase, EC 2.5.1.18
   2-Bromoacetaldehyde + GSH <=> HBr + S-(Formylmethyl)glutathione + H+  (cytosol)
   Genes: cep:Cri9333_1664 or calo:Cal7507_4477 or osg:BST96_11080

14. 1,2-Dibromoethane:Glutathione Ethylenetransferase, EC 2.5.1.18
   1,2-Dibromoethane + GSH <=> Glutathione episulfonium ion + H+ + 2 HBr  (cytosol)
   Genes: cep:Cri9333_1664 or calo:Cal7507_4477 or osg:BST96_11080

15. (1R)-Glutathionyl-(2R)-Hydroxy-1,2-Dihydronaphthalene Glutathione-Lyase (Epoxide-Forming), EC 2.5.1.18
   GSH + (1S,2R)-Naphthalene epoxide <=> (1R)-Glutathionyl-(2R)-hydroxy-1,2-dihydronaphthalene  (cytosol)
   Genes: cep:Cri9333_1664 or calo:Cal7507_4477 or osg:BST96_11080

16. 3,4-Dihydro-3-Hydroxy-4-S-Glutathionyl Bromobenzene Glutathione-Lyase (Epoxide-Forming), EC 2.5.1.18
   Bromobenzene-3,4-oxide + GSH <=> 3,4-Dihydro-3-hydroxy-4-S-glutathionyl bromobenzene  (cytosol)
   Genes: cep:Cri9333_1664 or calo:Cal7507_4477 or osg:BST96_11080

17. 1-Nitro-5-Glutathionyl-6-Hydroxy-5,6-Dihydronaphthalene Glutathione-Lyase (Epoxide-Forming), EC 2.5.1.18
   GSH + 1-Nitronaphthalene-5,6-oxide <=> 1-Nitro-5-glutathionyl-6-hydroxy-5,6-dihydronaphthalene  (cytosol)
   Genes: cep:Cri9333_1664 or calo:Cal7507_4477 or osg:BST96_11080

18. (1R)-Hydroxy-(2R)-Glutathionyl-1,2-Dihydronaphthalene Glutathione-Lyase (Epoxide-Forming), EC 2.5.1.18
   (1R,2S)-Naphthalene epoxide + GSH <=> (1R)-Hydroxy-(2R)-glutathionyl-1,2-dihydronaphthalene  (cytosol)
   Genes: cep:Cri9333_1664 or calo:Cal7507_4477 or osg:BST96_11080

19. 1-Nitro-7-Glutathionyl-8-Hydroxy-7,8-Dihydronaphthalene Glutathione-Lyase (Epoxide-Forming), EC 2.5.1.18
   GSH + 1-Nitronaphthalene-7,8-oxide <=> 1-Nitro-7-glutathionyl-8-hydroxy-7,8-dihydronaphthalene  (cytosol)
   Genes: cep:Cri9333_1664 or calo:Cal7507_4477 or osg:BST96_11080

20. Trichloroethanol:NAD+ oxidoreductase, EC 1.1.1.1
   Chloral hydrate + NADH + H+ <=> Trichloroethanol + H2O + NAD  (cytosol)
   Genes: efa:EF0111 or ftn:FTN_0409

21. R09415
   6-[2,3-Dihydroxy-1-(hydroxymethyl)propyl]-1,2-dihydro-7-hydroxy-9-methoxy-cyclopenta[c][1]benzopyran-3,4-dione => 2 H+ + alpha-(1,2-Dihydroxyethyl)-1,2,3,4-tetrahydro-7-hydroxy-9-methoxy-3,4-dioxocyclopenta[c][1]benzopyran-6-acetaldehyde  (cytosol)
   Genes: mbj:KQ51_00727

22. R09413
   alpha-(1,2-Dihydroxyethyl)-1,2,3,4-tetrahydro-7-hydroxy-9-methoxy-3,4-dioxocyclopenta[c][1]benzopyran-6-acetaldehyde => 2 H+ + Aflatoxin B1 dialdehyde  (cytosol)
   Genes: mbj:KQ51_00727

23. R09414
   6-[2,3-Dihydroxy-1-(hydroxymethyl)propyl]-1,2-dihydro-7-hydroxy-9-methoxy-cyclopenta[c][1]benzopyran-3,4-dione => 2 H+ + 1,2,3,4-Tetrahydro-alpha,7-dihydroxy-beta-(hydroxymethyl)-9-methoxy-3,4-dioxocyclopenta[c][1]benzopyran-6-propanal  (cytosol)
   Genes: mbj:KQ51_00727

24. R09412
   1,2,3,4-Tetrahydro-alpha,7-dihydroxy-beta-(hydroxymethyl)-9-methoxy-3,4-dioxocyclopenta[c][1]benzopyran-6-propanal => Aflatoxin B1 dialdehyde + 2 H+  (cytosol)
   Genes: mbj:KQ51_00727